One subsystem of Path2Models BMID000000141222, a genome-scale metabolic model of Geobacillus sp. (strain Y412MC61): 11 reactions and 11 genes.
The model assigns no subsystems; reactions are grouped by the KEGG pathway of their KEGG reaction, so a group may be only a fragment of its pathway. Arrows are two-way because the pipeline did not curate directions.

1. ATP:FMN adenylyltransferase, EC 2.7.7.2
   H(+) + ATP + flavin mononucleotide ⇌ diphosphate(3-) + FAD  (intracellular)
   Genes: GYMC61_2051 or MetaCyc_GI3L_2144_MONOMER
   KEGG R00161

2. GTP 7,8-8,9-dihydrolase (diphosphate-forming), EC 3.5.4.25
   3 H2O + GTP ⇌ 2 H(+) + diphosphate(3-) + formate + 2,5-diamino-4-hydroxy-6-(5-phosphonatoribosylamino)pyrimidine(3-)  (intracellular)
   Genes: GYMC61_0387 or MetaCyc_GI3L_422_MONOMER
   KEGG R00425

3. 2,5-Diamino-6-hydroxy-4-(5-phosphoribosylamino)-pyrimidine 2-aminohydrolase, EC 3.5.4.26
   H(+) + H2O + 2,5-diamino-4-hydroxy-6-(5-phosphonatoribosylamino)pyrimidine(3-) ⇌ NH4(+) + 5-amino-6-(5-phospho-D-ribosylamino)uracil  (intracellular)
   Genes: GYMC61_0385 or MetaCyc_GI3L_420_MONOMER
   KEGG R03459

4. 5-amino-6-(5-phosphoribitylamino)uracil:NADP+ 1'-oxidoreductase, EC 1.1.1.193
   H(+) + 5-amino-6-(5-phospho-D-ribosylamino)uracil + NADPH ⇌ 5-amino-6-(5-phospho-D-ribitylamino)uracil + NADP(+)  (intracellular)
   Genes: GYMC61_0385 or MetaCyc_GI3L_420_MONOMER
   KEGG R03458

5. R07280, EC 3.1.3.-
   5-amino-6-(D-ribitylamino)uracil + phosphate ⇌ 5-amino-6-(5-phospho-D-ribitylamino)uracil + H2O  (intracellular)
   KEGG R07280

6. FMNH2:NADP+ oxidoreductase, EC 1.5.1.-, 1.5.1.29, 1.5.1.38, 1.5.1.39
   2 H(+) + flavin mononucleotide + NADPH ⇌ FMNH2 + NADP(+)  (intracellular)
   Genes: MetaCyc_GI3L_3214_MONOMER
   KEGG R05706

7. D-ribulose 5-phosphate formate-lyase (L-3,4-dihydroxybutan-2-one 4-phosphate-forming), EC 4.1.99.12
   H(+) + 1-deoxy-L-glycero-tetrulose 4-phosphate + formate ⇌ D-ribulose 5-phosphate(2-)  (intracellular)
   Genes: GYMC61_0387 or MetaCyc_GI3L_422_MONOMER
   KEGG R07281

8. ATP:riboflavin 5'-phosphotransferase, EC 2.7.1.26
   H(+) + flavin mononucleotide + ADP ⇌ riboflavin + ATP  (intracellular)
   Genes: GYMC61_2051 or MetaCyc_GI3L_2144_MONOMER
   KEGG R00549

9. 6,7-Dimethyl-8-(1-D-ribityl)lumazine:6,7-dimethyl-8-(1-D-ribityl)lumazine 2,3-butanediyltransferase, EC 2.5.1.9
   H(+) + riboflavin + 5-amino-6-(D-ribitylamino)uracil ⇌ H(+) + 2 6,7-dimethyl-8-(1-D-ribityl)lumazine  (intracellular)
   Genes: GYMC61_0386 or MetaCyc_GI3L_421_MONOMER or MetaCyc_GI3L_423_MONOMER
   KEGG R00066

10. 5-amino-6-(D-ribitylamino)uracil butanedionetransferase, EC 2.5.1.78, 2.5.1.9
   H(+) + 6,7-dimethyl-8-(1-D-ribityl)lumazine + 2 H2O + phosphate ⇌ H(+) + 1-deoxy-L-glycero-tetrulose 4-phosphate + 5-amino-6-(D-ribitylamino)uracil  (intracellular)
   Genes: GYMC61_0388 or MetaCyc_GI3L_423_MONOMER
   KEGG R04457

11. CTP:riboflavin 5'-phosphotransferase, EC 2.7.1.161
   H(+) + CDP + flavin mononucleotide ⇌ riboflavin + CTP(3-)  (intracellular)
   Genes: GYMC61_2051
   KEGG R08574

Genes: GYMC61_0387, MetaCyc_GI3L_422_MONOMER, GYMC61_2051, MetaCyc_GI3L_2144_MONOMER, GYMC61_0385, MetaCyc_GI3L_420_MONOMER, GYMC61_0388, MetaCyc_GI3L_423_MONOMER, GYMC61_0386, MetaCyc_GI3L_421_MONOMER, MetaCyc_GI3L_3214_MONOMER

Subsystem: Riboflavin metabolism